Riboflavin metabolism in Tannerella forsythia 92A2
Subsystem of KBase model GCF_000238215.1, a genome-scale metabolic model of Tannerella forsythia 92A2. It holds 9 reactions and 5 genes.
The model file names no subsystems; reactions are grouped by the subsystem or pathway that their identifiers have in BiGG, VMH, KEGG or MetaCyc, so a group may be only a fragment of its pathway.

1. D-ribulose 5-phosphate formate-lyase (L-3,4-dihydroxybutan-2-one 4-phosphate-forming) (rxn05040_c0), EC 4.1.99.12
   D-Ribulose5-phosphate => Formate + H+ + 3-4-dihydroxy-2-butanone4-phosphate  (cytosol)
   Genes: BFO_RS07265

2. 5-amino-6-(D-ribitylamino)uracil butanedionetransferase (rxn03080_c0), EC 2.5.1.78
   4--1-D-Ribitylamino-5-aminouracil + 3-4-dihydroxy-2-butanone4-phosphate <=> 2 H2O + Phosphate + H+ + 6-7-Dimethyl-8--1-D-ribityllumazine  (cytosol)
   Genes: ribH

3. 6,7-Dimethyl-8-(1-D-ribityl)lumazine:6,7-dimethyl-8-(1-D-ribityl)lumazine 2,3-butanediyltransferase (rxn00048_c0), EC 2.5.1.9
   H+ + 2 6-7-Dimethyl-8--1-D-ribityllumazine => Riboflavin + 4--1-D-Ribitylamino-5-aminouracil  (cytosol)
   Genes: BFO_RS01050

4. ATP:riboflavin 5'-phosphotransferase (rxn00392_c0), EC 2.7.1.26
   ATP + Riboflavin <=> ADP + FMN + H+  (cytosol)
   Genes: ribF

5. ATP:FMN adenylyltransferase (rxn00122_c0), EC 2.7.7.2
   ATP + FMN => PPi + FAD  (cytosol)
   Genes: ribF

6. GTP 7,8-8,9-dihydrolase (diphosphate-forming) (rxn00300_c0), EC 3.5.4.25
   3 H2O + GTP => PPi + Formate + 3 H+ + 2,5-Diamino-6-(5'-phosphoribosylamino)-4-pyrimidineone  (cytosol)
   Genes: BFO_RS07265

7. 2,5-Diamino-6-hydroxy-4-(5-phosphoribosylamino)-pyrimidine 2-aminohydrolase (rxn02475_c0), EC 3.5.4.26
   H2O + H+ + 2,5-Diamino-6-(5'-phosphoribosylamino)-4-pyrimidineone => NH3 + 5-Amino-6--5-phosphoribosylaminouracil  (cytosol)
   Genes: ribD

8. 5-amino-6-(5-phosphoribitylamino)uracil:NADP+ 1'-oxidoreductase (rxn02474_c0), EC 1.1.1.193
   NADP + 5-Amino-6--5-phosphoribitylaminouracil <=> NADPH + H+ + 5-Amino-6--5-phosphoribosylaminouracil  (cytosol)
   Genes: ribD

9. pyrimidine phosphatase (rxn05039_c0), EC 3.1.3.-, 3.1.3.104
   H2O + 5-Amino-6--5-phosphoribitylaminouracil => Phosphate + 4--1-D-Ribitylamino-5-aminouracil  (cytosol)

Genes: BFO_RS07265, ribF, ribH, BFO_RS01050, ribD